De Novo Triacylglycerol Biosynthesis TG(18:1(9Z)/18:4(6Z,9Z,12Z,15Z)/18:1(9Z)) (SMP0022481, PW023356)

Organism: Homo sapiens
Category: Metabolite Pathway / Metabolic

Summary
A triglyceride (TG, triacylglycerol, TAG, or triacylglyceride) is an ester derived from glycerol and three fatty acids. Triglycerides are the main constituents of body fat in humans and other animals, as well as vegetable fat. They are also present in the blood to enable the bidirectional transference of adipose fat and blood glucose from the liver, and are a major component of human skin oils. (Wikipedia) De novo biosynthesis of triglycerides is also known as the phosphatidic acid pathway, and it is mainly associated with the liver and adipose tissue. All membrane-localized enzymes are coloured dark green in the image. First, dihydroxyacetone phosphate (or glycerone phosphate) from glycolysis is used by the cytosolic enzyme glycerol-3-phosphate dehydrogenase [NAD(+)] to synthesize sn-glycerol 3-phosphate. Second, the mitochondrial outer membrane enzyme glycerol-3-phosphate acyltransferase esterifies an acyl-group to the sn-1 position of sn-glycerol 3-phosphate to form 1-acyl-sn-glycerol 3-phosphate (lysophosphatidic acid or LPA). The next three steps are localized to the endoplasmic reticulum membrane. The enzyme 1-acyl-sn-glycerol-3-phosphate acyltransferase converts LPA into phosphatidic acid (1,2-diacyl-sn-glycerol 3-phosphate) by esterifying an acyl-group to the sn-2 position of the glycerol backbone. Next, magnesium-dependent phosphatidate phosphatase catalyzes the conversion of phosphatidic acid into diacylglycerol. Last, the enzyme diacylglycerol O-acyltransferase synthesizes triacylglycerol from diacylglycerol and a fatty acyl-CoA.

Reactions
1. NADH + Dihydroxyacetone phosphate + Hydrogen Ion => NAD + Glycerol 3-phosphate; catalysed by Glycerol-3-phosphate dehydrogenase [NAD(+)], cytoplasmic (GPD1)
2. Oleoyl-CoA + Glycerol 3-phosphate => Coenzyme A + LPA(18:1(9Z)/0:0); catalysed by Glycerol-3-phosphate acyltransferase 1, mitochondrial (GPAM)
3. LPA(18:1(9Z)/0:0) + Stearidonoyl-CoA => Coenzyme A + PA(18:1(9Z)/18:4(6Z,9Z,12Z,15Z)); catalysed by 1-acyl-sn-glycerol-3-phosphate acyltransferase alpha (AGPAT1)
4. Water + PA(18:1(9Z)/18:4(6Z,9Z,12Z,15Z)) => DG(18:1(9Z)/18:4(6Z,9Z,12Z,15Z)/0:0) + Phosphate; catalysed by Phosphatidate phosphatase LPIN1 (LPIN1)
5. DG(18:1(9Z)/18:4(6Z,9Z,12Z,15Z)/0:0) + Oleoyl-CoA => Coenzyme A + TG(18:1(9Z)/18:4(6Z,9Z,12Z,15Z)/18:1(9Z)); catalysed by Diacylglycerol O-acyltransferase 1 (DGAT1)

Linked pathways
Glycolysis via Dihydroxyacetone phosphate

Proteins
Glycerol-3-phosphate acyltransferase 1, mitochondrial (GPAM, Q9HCL2); Glycerol-3-phosphate dehydrogenase [NAD(+)], cytoplasmic (GPD1, P21695); 1-acyl-sn-glycerol-3-phosphate acyltransferase alpha (AGPAT1, Q99943); Diacylglycerol O-acyltransferase 1 (DGAT1, O75907); Phosphatidate phosphatase LPIN1 (LPIN1, Q14693)

Metabolites
Coenzyme A; DG(18:1(9Z)/18:4(6Z,9Z,12Z,15Z)/0:0); Dihydroxyacetone phosphate; Glycerol 3-phosphate; Hydrogen Ion; LPA(18:1(9Z)/0:0); NAD; NADH; Oleoyl-CoA; PA(18:1(9Z)/18:4(6Z,9Z,12Z,15Z)); Phosphate; Stearidonoyl-CoA; TG(18:1(9Z)/18:4(6Z,9Z,12Z,15Z)/18:1(9Z)); Water

References
PMID 18238778, PMID 21873652, PMID 16214399, PMID 8944226, PMID 24549054, PMID 7772607, PMID 14702039, PMID 17974005